Cardiolipin Biosynthesis CL(11:0/i-14:0/i-17:0/20:0) (SMP0262214)

Organism: Mus musculus
Category: Metabolite Pathway / Metabolic

Description:
Cardiolipin (CL) is an important component of the inner mitochondrial membrane where it constitutes about 20% of the total lipid composition. It is essential for the optimal function of numerous enzymes that are involved in mitochondrial energy metabolism (Wikipedia). Cardiolipin biosynthesis occurs mainly in the mitochondria, but there also exists an alternative synthesis route for CDP-diacylglycerol that takes place in the endoplasmic reticulum. This second route may supplement this pathway. All membrane-localized enzymes are coloured dark green in the image. First, dihydroxyacetone phosphate (or glycerone phosphate) from glycolysis is used by the cytosolic enzyme glycerol-3-phosphate dehydrogenase [NAD(+)] to synthesize sn-glycerol 3-phosphate. Second, the mitochondrial outer membrane enzyme glycerol-3-phosphate acyltransferase esterifies an acyl-group to the sn-1 position of sn-glycerol 3-phosphate to form 1-acyl-sn-glycerol 3-phosphate (lysophosphatidic acid or LPA). Third, the enzyme 1-acyl-sn-glycerol-3-phosphate acyltransferase converts LPA into phosphatidic acid (PA or 1,2-diacyl-sn-glycerol 3-phosphate) by esterifying an acyl-group to the sn-2 position of the glycerol backbone. PA is then transferred to the inner mitochondrial membrane to continue cardiolipin synthesis. Fourth, magnesium-dependent phosphatidate cytidylyltransferase catalyzes the conversion of PA into CDP-diacylglycerol. Fifth, CDP-diacylglycerol--glycerol-3-phosphate 3-phosphatidyltransferase synthesizes phosphatidylglycerophosphate (PGP). Sixth, phosphatidylglycerophosphatase and protein-tyrosine phosphatase dephosphorylates PGP to form phosphatidylglycerol (PG). Last, cardiolipin synthase catalyzes the synthesis of cardiolipin by transferring a phosphatidyl group from a second CDP-diacylglycerol to PG. It requires a divalent metal cation cofactor.

References:
PMID 3027100, PMID 3755721, PMID 3015943, PMID 1721057, PMID 16682971, PMID 16141072